One subsystem of NparisiiERTm3 (maureencarey/paradigm), a genome-scale metabolic model of an organism or community that the file does not name: 6 reactions and 3 genes.
The model file names no subsystems; reactions are grouped by the subsystem or pathway that their identifiers have in BiGG, VMH, KEGG or MetaCyc, so a group may be only a fragment of its pathway.

reaction | equation | compartment | EC | gene rule | PMID
NTP2 | DATP + H2O → DADP + H+ + Phosphate | cytoplasm | - | NEQG_02344-t26_1-p1 | -
DTTP nucleotidohydrolase | DTTP + H2O → DTDP + H+ + Phosphate | cytoplasm | 3.6.1.39, 3.6.1.5 | NEQG_02344-t26_1-p1 | -
5-Methylcytosine aminohydrolase | 5-Methylcytosine + H2O + H+ → Ammonium + Thymine | cytoplasm | 3.5.4.1 | NEQG_01491-t26_1-p1 | -
NTP8 | DUTP + H2O → DUDP + H+ + Phosphate | cytoplasm | 3.6.1.39, 3.6.1.15 | NEQG_02344-t26_1-p1 | -
CTP synthase  NH3 | ATP + Ammonium + UTP → ADP + CTP + 2 H+ + Phosphate | cytoplasm | 6.3.4.2 | NEQG_01278-t26_1-p1 | -
NTP6 | DCTP + H2O → DCDP + H+ + Phosphate | cytoplasm | 3.6.1.15 | NEQG_02344-t26_1-p1 | -

Genes: NEQG_02344-t26_1-p1, NEQG_01491-t26_1-p1, NEQG_01278-t26_1-p1

Subsystem: Nucleotide Metabolism